AGORA2 Butyricimonas sp Marseille P2440: Glycerophospholipid metabolism
Organism: Butyricimonas sp Marseille P2440
103 reactions and 19 genes.

1. CDP-diacylglycerol synthetase (n-C12:0), EC 2.7.7.41
   CTP + proton + 1,2-didodecanoyl-sn-glycerol 3-phosphate -> CDP-1,2-didodecanoylglycerol + Diphosphate  (cytosol)
   Genes: BN8899_RS14495

2. Phosphatidylserine syntase (n-C12:0), EC 2.7.8.8
   CDP-1,2-didodecanoylglycerol + L-serine -> CMP + proton + phosphatidylserine (didodecanoyl, n-C12:0)  (cytosol)
   Genes: BN8899_RS12125

3. Phosphatidylserine decarboxylase (n-C12:0), EC 4.1.1.65
   proton + phosphatidylserine (didodecanoyl, n-C12:0) -> Carbon dioxide + phosphatidylethanolamine (didodecanoyl, n-C12:0)  (cytosol)
   Genes: BN8899_RS14490

4. CDP-diacylglycerol synthetase (n-C14:0), EC 2.7.7.41
   CTP + proton + 1,2-ditetradecanoyl-sn-glycerol 3-phosphate -> CDP-1,2-ditetradecanoylglycerol + Diphosphate  (cytosol)
   Genes: BN8899_RS14495

5. Phosphatidylserine syntase (n-C14:0), EC 2.7.8.8
   CDP-1,2-ditetradecanoylglycerol + L-serine -> CMP + proton + phosphatidylserine (ditetradecanoyl, n-C14:0)  (cytosol)
   Genes: BN8899_RS12125

6. Phosphatidylserine decarboxylase (n-C14:0), EC 4.1.1.65
   proton + phosphatidylserine (ditetradecanoyl, n-C14:0) -> Carbon dioxide + phosphatidylethanolamine (ditetradecanoyl, n-C14:0)  (cytosol)
   Genes: BN8899_RS14490

7. CDP-diacylglycerol synthetase (n-C14:1), EC 2.7.7.41
   CTP + proton + 1,2-ditetradec-7-enoyl-sn-glycerol 3-phosphate -> CDP-1,2-ditetradec-7-enoylglycerol + Diphosphate  (cytosol)
   Genes: BN8899_RS14495

8. Phosphatidylserine syntase (n-C14:1), EC 2.7.8.8
   CDP-1,2-ditetradec-7-enoylglycerol + L-serine -> CMP + proton + phosphatidylserine (ditetradec-7-enoyl, n-C14:1)  (cytosol)
   Genes: BN8899_RS12125

9. Phosphatidylserine decarboxylase (n-C14:1), EC 4.1.1.65
   proton + phosphatidylserine (ditetradec-7-enoyl, n-C14:1) -> Carbon dioxide + phosphatidylethanolamine (ditetradec-7-enoyl, n-C14:1)  (cytosol)
   Genes: BN8899_RS14490

10. CDP-diacylglycerol synthetase (n-C16:0), EC 2.7.7.41
   CTP + proton + 1,2-dihexadecanoyl-sn-glycerol 3-phosphate -> CDP-1,2-dihexadecanoylglycerol + Diphosphate  (cytosol)
   Genes: BN8899_RS14495

11. Phosphatidylserine syntase (n-C16:0), EC 2.7.8.8
   CDP-1,2-dihexadecanoylglycerol + L-serine -> CMP + proton + phosphatidylserine (dihexadecanoyl, n-C16:0)  (cytosol)
   Genes: BN8899_RS12125

12. Phosphatidylserine decarboxylase (n-C16:0), EC 4.1.1.65
   proton + phosphatidylserine (dihexadecanoyl, n-C16:0) -> Carbon dioxide + phosphatidylethanolamine (dihexadecanoyl, n-C16:0)  (cytosol)
   Genes: BN8899_RS14490

13. CDP-diacylglycerol synthetase (n-C16:1), EC 2.7.7.41
   CTP + proton + 1,2-dihexadec-9-enoyl-sn-glycerol 3-phosphate -> CDP-1,2-dihexadec-9-enoylglycerol + Diphosphate  (cytosol)
   Genes: BN8899_RS14495

14. Phosphatidylserine syntase (n-C16:1), EC 2.7.8.8
   CDP-1,2-dihexadec-9-enoylglycerol + L-serine -> CMP + proton + phosphatidylserine (dihexadec-9-enoyl, n-C16:1)  (cytosol)
   Genes: BN8899_RS12125

15. Phosphatidylserine decarboxylase (n-C16:1), EC 4.1.1.65
   proton + phosphatidylserine (dihexadec-9-enoyl, n-C16:1) -> Carbon dioxide + phosphatidylethanolamine (dihexadec-9enoyl, n-C16:1)  (cytosol)
   Genes: BN8899_RS14490

16. CDP-diacylglycerol synthetase (n-C18:1), EC 2.7.7.41
   CTP + proton + 1,2-dioctadec-11-enoyl-sn-glycerol 3-phosphate -> CDP-1,2-dioctadec-11-enoylglycerol + Diphosphate  (cytosol)
   Genes: BN8899_RS14495

17. Phosphatidylserine syntase (n-C18:1), EC 2.7.8.8
   CDP-1,2-dioctadec-11-enoylglycerol + L-serine -> CMP + proton + phosphatidylserine (dioctadec-11-enoyl, n-C18:1)  (cytosol)
   Genes: BN8899_RS12125

18. Phosphatidylserine decarboxylase (n-C18:1), EC 4.1.1.65
   proton + phosphatidylserine (dioctadec-11-enoyl, n-C18:1) -> Carbon dioxide + phosphatidylethanolamine (dioctadec-11-enoyl, n-C18:1)  (cytosol)
   Genes: BN8899_RS14490

19. anteisopentadecanoyl-phosphatidate cytidylyltransferase, EC 2.7.7.41
   CTP + proton + 1,2-dianteisopentadecanoyl-sn-glycerol 3-phosphate (12-methyl-tetradecanoyl, anteiso-C15) -> CDP-1,2-dianteisopentadecanoylglycerol (12-methyl-tetradecanoyl, anteiso-C15) + Diphosphate  (cytosol)
   Genes: BN8899_RS14495

20. anteisopentadecanoyl-CDPdiacylglycerol-serine O-phosphatidyltransferase, EC 2.7.8.8
   CDP-1,2-dianteisopentadecanoylglycerol (12-methyl-tetradecanoyl, anteiso-C15) + L-serine -> CMP + proton + Phosphatidylserine (12-methyl-tetradecanoyl, anteiso-C15)  (cytosol)
   Genes: BN8899_RS12125

21. anteisopentadecanoyl-phosphatidylserine decarboxylase, EC 4.1.1.65
   proton + Phosphatidylserine (12-methyl-tetradecanoyl, anteiso-C15) -> Carbon dioxide + Phosphatidylethanolamine (12-methyl-tetradecanoyl, anteiso-C15)  (cytosol)
   Genes: BN8899_RS14490

22. anteisoheptadecanoyl-phosphatidate cytidylyltransferase, EC 2.7.7.41
   CTP + proton + 1,2-dianteisoheptadecanoyl-sn-glycerol 3-phosphate (14-methyl-hexadecanoyl, anteiso-C17) -> CDP-1,2-dianteisoheptadecanoylglycerol (14-methyl-hexadecanoyl, anteiso-C17) + Diphosphate  (cytosol)
   Genes: BN8899_RS14495

23. anteisoheptadecanoyl-CDPdiacylglycerol-serine O-phosphatidyltransferase, EC 2.7.8.8
   CDP-1,2-dianteisoheptadecanoylglycerol (14-methyl-hexadecanoyl, anteiso-C17) + L-serine -> CMP + proton + Phosphatidylserine (14-methyl-hexadecanoyl, anteiso-C17)  (cytosol)
   Genes: BN8899_RS12125

24. anteisoheptadecanoyl-phosphatidylserine decarboxylase, EC 4.1.1.65
   proton + Phosphatidylserine (14-methyl-hexadecanoyl, anteiso-C17) -> Carbon dioxide + Phosphatidylethanolamine (14-methyl-hexadecanoyl, anteiso-C17)  (cytosol)
   Genes: BN8899_RS14490

25. isotetradecanoyl-phosphatidate cytidylyltransferase, EC 2.7.7.41
   CTP + proton + 1,2-diisotetradecanoyl-sn-glycerol 3-phosphate (12-methyl-tridecanoyl, iso-C14) -> CDP-1,2-diisotetradecanoylglycerol (12-methyl-tridecanoyl, iso-C14) + Diphosphate  (cytosol)
   Genes: BN8899_RS14495

26. isotetradecanoyl-CDPdiacylglycerol-serine O-phosphatidyltransferase, EC 2.7.8.8
   CDP-1,2-diisotetradecanoylglycerol (12-methyl-tridecanoyl, iso-C14) + L-serine -> CMP + proton + Phosphatidylserine (12-methyl-tridecanoyl, iso-C14)  (cytosol)
   Genes: BN8899_RS12125

27. isotetradecanoyl-phosphatidylserine decarboxylase, EC 4.1.1.65
   proton + Phosphatidylserine (12-methyl-tridecanoyl, iso-C14) -> Carbon dioxide + Phosphatidylethanolamine (12-methyl-tridecanoyl, iso-C14)  (cytosol)
   Genes: BN8899_RS14490

28. isopentadecanoyl-phosphatidate cytidylyltransferase, EC 2.7.7.41
   CTP + proton + 1,2-diisopentadecanoyl-sn-glycerol 3-phosphate (13-methyl-tetradecanoyl, iso-C15) -> CDP-1,2-diisopentadecanoylglycerol (13-methyl-tetradecanoyl, iso-C15) + Diphosphate  (cytosol)
   Genes: BN8899_RS14495

29. isopentadecanoyl-CDPdiacylglycerol-serine O-phosphatidyltransferase, EC 2.7.8.8
   CDP-1,2-diisopentadecanoylglycerol (13-methyl-tetradecanoyl, iso-C15) + L-serine -> CMP + proton + Phosphatidylserine (13-methyl-tetradecanoyl, iso-C15)  (cytosol)
   Genes: BN8899_RS12125

30. isopentadecanoyl-phosphatidylserine decarboxylase, EC 4.1.1.65
   proton + Phosphatidylserine (13-methyl-tetradecanoyl, iso-C15) -> Carbon dioxide + Phosphatidylethanolamine (13-methyl-tetradecanoyl, iso-C15)  (cytosol)
   Genes: BN8899_RS14490

31. isohexadecanoyl-phosphatidate cytidylyltransferase, EC 2.7.7.41
   CTP + proton + 1,2-diisohexadecanoyl-sn-glycerol 3-phosphate (14-methyl-pentadecanoyl, iso-C16) -> CDP-1,2-diisohexadecanoylglycerol (14-methyl-pentadecanoyl, iso-C16) + Diphosphate  (cytosol)
   Genes: BN8899_RS14495

32. isohexadecanoyl-CDPdiacylglycerol-serine O-phosphatidyltransferase, EC 2.7.8.8
   CDP-1,2-diisohexadecanoylglycerol (14-methyl-pentadecanoyl, iso-C16) + L-serine -> CMP + proton + Phosphatidylserine (14-methyl-pentadecanoyl, iso-C16)  (cytosol)
   Genes: BN8899_RS12125

33. isohexadecanoyl-phosphatidylserine decarboxylase, EC 4.1.1.65
   proton + Phosphatidylserine (14-methyl-pentadecanoyl, iso-C16) -> Carbon dioxide + Phosphatidylethanolamine (14-methyl-pentadecanoyl, iso-C16)  (cytosol)
   Genes: BN8899_RS14490

34. isoheptadecanoyl-phosphatidate cytidylyltransferase, EC 2.7.7.41
   CTP + proton + 1,2-diisoheptadecanoyl-sn-glycerol 3-phosphate (15-methyl-hexadecanoyl, iso-C17) -> CDP-1,2-diisoheptadecanoylglycerol (15-methyl-hexadecanoyl, iso-C17) + Diphosphate  (cytosol)
   Genes: BN8899_RS14495

35. isoheptadecanoyl-CDPdiacylglycerol-serine O-phosphatidyltransferase, EC 2.7.8.8
   CDP-1,2-diisoheptadecanoylglycerol (15-methyl-hexadecanoyl, iso-C17) + L-serine -> CMP + proton + Phosphatidylserine (15-methyl-hexadecanoyl, iso-C17)  (cytosol)
   Genes: BN8899_RS12125

36. isoheptadecanoyl-phosphatidylserine decarboxylase, EC 4.1.1.65
   proton + Phosphatidylserine (15-methyl-hexadecanoyl, iso-C17) -> Carbon dioxide + Phosphatidylethanolamine (15-methyl-hexadecanoyl, iso-C17)  (cytosol)
   Genes: BN8899_RS14490

37. Glycerophosphodiester Phosphodiesterase (Glycerophosphocholine), EC 3.1.4.2, 3.1.4.46
   sn-Glycero-3-phosphocholine + Water -> Choline + Glycerol 3-phosphate + proton  (cytosol)
   Genes: BN8899_RS11035

38. glycerol-3-phosphate acyltransferase (C12:0), EC 2.3.1.15
   Dodecanoyl-ACP (n-C12:0ACP) + Glycerol 3-phosphate -> 1-acyl-sn-glycerol 3-phosphate(2-) + acyl carrier protein  (cytosol)
   Genes: BN8899_RS11200 or BN8899_RS09570

39. Lysophospholipase L1 (2-acylglycerophosphotidate, n-C12:0), EC 3.1.1.5
   1-acyl-sn-glycerol 3-phosphate(2-) + Water -> laurate + Glycerol 3-phosphate + proton  (cytosol)
   Genes: BN8899_RS14750

40. glycerol-3-phosphate acyltransferase (C14:1), EC 2.3.1.15
   Glycerol 3-phosphate + cis-tetradec-7-enoyl-[acyl-carrier protein] (n-C14:1) -> 1-tetradec-7-enoyl-sn-glycerol 3-phosphate + acyl carrier protein  (cytosol)
   Genes: BN8899_RS11200 or BN8899_RS09570

41. Lysophospholipase L1 (2-acylglycerophosphotidate, n-C14:1), EC 3.1.1.5
   1-tetradec-7-enoyl-sn-glycerol 3-phosphate + Water -> Glycerol 3-phosphate + proton + tetradecenoate (n-C14:1)  (cytosol)
   Genes: BN8899_RS14750

42. glycerol-3-phosphate acyltransferase (C16:0), EC 2.3.1.15
   Glycerol 3-phosphate + Palmitoyl-ACP (n-C16:0ACP) -> 1-hexadecanoyl-sn-glycerol 3-phosphate + acyl carrier protein  (cytosol)
   Genes: BN8899_RS11200 or BN8899_RS09570

43. Lysophospholipase L1 (2-acylglycerophosphotidate, n-C16:0), EC 3.1.1.5
   1-hexadecanoyl-sn-glycerol 3-phosphate + Water -> Glycerol 3-phosphate + proton + Hexadecanoate (n-C16:0)  (cytosol)
   Genes: BN8899_RS14750

44. glycerol-3-phosphate acyltransferase (C18:0), EC 2.3.1.15
   Glycerol 3-phosphate + Octadecanoyl-ACP (n-C18:0ACP) -> 1-octadecanoyl-sn-glycerol 3-phosphate + acyl carrier protein  (cytosol)

45. 1-octadecanoyl-sn-glycerol 3-phosphate O-acyltransferase (n-C18:0), EC 2.3.1.51
   1-octadecanoyl-sn-glycerol 3-phosphate + Octadecanoyl-ACP (n-C18:0ACP) -> acyl carrier protein + 1,2-dioctadecanoyl-sn-glycerol 3-phosphate  (cytosol)

46. CDP-diacylglycerol synthetase (n-C18:0), EC 2.7.7.41
   CTP + proton + 1,2-dioctadecanoyl-sn-glycerol 3-phosphate -> CDP-1,2-dioctadecanoylglycerol + Diphosphate  (cytosol)
   Genes: BN8899_RS14495

47. Phosphatidylglycerol synthase (n-C18:0), EC 2.7.8.5
   CDP-1,2-dioctadecanoylglycerol + Glycerol 3-phosphate -> CMP + proton + Phosphatidylglycerophosphate (dioctadecanoyl, n-C18:0)  (cytosol)

48. phosphatidylglycerol phosphate phosphatase (n-C18:0), EC 3.1.3.27
   Water + Phosphatidylglycerophosphate (dioctadecanoyl, n-C18:0) -> Phosphatidylglycerol (dioctadecanoyl, n-C18:0) + hydrogenphosphate  (cytosol)

49. stearoyl-cardiolipin synthase, EC 2.7.8.-
   2 Phosphatidylglycerol (dioctadecanoyl, n-C18:0) <-> cardiolipin (tetraoctadecanoyl, n-C18:0) + Glycerol  (cytosol)

50. Glycerol Kinase, EC 2.7.1.30
   ATP + Glycerol -> ADP + Glycerol 3-phosphate + proton  (cytosol)
   Genes: BN8899_RS08755

51. Glycerol-3-Phosphate Dehydrogenase (NAD), EC 1.1.1.94
   Glycerol 3-phosphate + Nicotinamide adenine dinucleotide <-> Dihydroxyacetone phosphate + proton + Nicotinamide adenine dinucleotide - reduced  (cytosol)
   Genes: BN8899_RS02675

52. Alkaline Phosphatase, EC 3.1.3.1
   Dihydroxyacetone phosphate + Water -> glycerone + hydrogenphosphate  (cytosol)
   Genes: BN8899_RS02530 or BN8899_RS00680 or BN8899_RS05900

53. glycerol-3-phosphate dehydrogenase (NADP), EC 1.1.1.94
   Glycerol 3-phosphate + Nicotinamide adenine dinucleotide phosphate -> Dihydroxyacetone phosphate + proton + Nicotinamide adenine dinucleotide phosphate - reduced  (cytosol)
   Genes: BN8899_RS02675

54. glycerol-3-phosphate dehydrogenase (ubiquinone-8), EC 1.1.99.5
   Glycerol 3-phosphate + Ubiquinone-8 -> Dihydroxyacetone phosphate + Ubiquinol-8  (cytosol)
   Genes: (BN8899_RS04425 and BN8899_RS04420) or BN8899_RS04430

55. glycerol-3-phosphate dehydrogenase (menaquinone-8), EC 1.1.99.5
   Glycerol 3-phosphate + Menaquinone 8 -> Dihydroxyacetone phosphate + Menaquinol 8  (cytosol)
   Genes: BN8899_RS04425 and BN8899_RS04420

56. glycerol-3-phosphate dehydrogenase (demethylmenaquinone-8), EC 1.1.99.5
   2-Demethylmenaquinone 8 + Glycerol 3-phosphate -> 2-Demethylmenaquinol 8 + Dihydroxyacetone phosphate  (cytosol)
   Genes: BN8899_RS04420 and BN8899_RS04425

57. glycerol 3 phosphate dehydrogenase FAD irreversible
   Flavin adenine dinucleotide oxidized + Glycerol 3-phosphate -> Dihydroxyacetone phosphate + Flavin adenine dinucleotide reduced  (cytosol)
   Genes: BN8899_RS04425 or BN8899_RS04420

58. Phosphatidylserine syntase (n-C18:0), EC 2.7.8.8
   CDP-1,2-dioctadecanoylglycerol + L-serine -> CMP + proton + phosphatidylserine (dioctadecanoyl, n-C18:0)  (cytosol)
   Genes: BN8899_RS12125

59. Phosphatidylserine decarboxylase (n-C18:0), EC 4.1.1.65
   proton + phosphatidylserine (dioctadecanoyl, n-C18:0) -> Carbon dioxide + phosphatidylethanolamine (dioctadecanoyl, n-C18:0)  (cytosol)
   Genes: BN8899_RS14490

60. Phospholipase A1 (phosphatidate, n-C18:0), EC 3.1.1.32
   Water + 1,2-dioctadecanoyl-sn-glycerol 3-phosphate -> 2-octadecanoyl-sn-glycerol 3-phosphate + octadecanoate (n-C18:0)  (cytosol)
   Genes: BN8899_RS18335

61. Lysophospholipase L2 (2-acylglycerophosphotidate, n-C18:0), EC 3.1.1.5
   2-octadecanoyl-sn-glycerol 3-phosphate + Water -> Glycerol 3-phosphate + 2 proton + octadecanoate (n-C18:0)  (cytosol)
   Genes: BN8899_RS14750

62. Lysophospholipase L1 (2-acylglycerophosphotidate, n-C18:0), EC 3.1.1.5
   1-octadecanoyl-sn-glycerol 3-phosphate + Water -> Glycerol 3-phosphate + proton + octadecanoate (n-C18:0)  (cytosol)
   Genes: BN8899_RS14750

63. Glycerophosphodiester phosphodiesterase (Glycerophosphoserine), EC 3.1.4.46
   Glycerophosphoserine + Water -> Glycerol 3-phosphate + proton + L-serine  (cytosol)
   Genes: BN8899_RS11035

64. Lysophospholipase L1 (2-acylglycerophosphotidate, n-C14:0), EC 3.1.1.5
   1-tetradecanoyl-sn-glycerol 3-phosphate + Water -> Glycerol 3-phosphate + proton + tetradecanoate (n-C14:0)  (cytosol)
   Genes: BN8899_RS14750

65. Lysophospholipase L1 (2-acylglycerophosphotidate, n-C16:1), EC 3.1.1.5
   1-hexadec-9-enoyl-sn-glycerol 3-phosphate + Water -> Glycerol 3-phosphate + proton + Hexadecenoate (n-C16:1)  (cytosol)
   Genes: BN8899_RS14750

66. Lysophospholipase L1 (2-acylglycerophosphotidate, n-C18:1), EC 3.1.1.5
   1-octadec-11-enoyl-sn-glycerol 3-phosphate + Water -> Glycerol 3-phosphate + proton + octadecenoate (n-C18:1)  (cytosol)
   Genes: BN8899_RS14750

67. Lysophospholipase L1 (2-acylglycerophosphoethanolamine, n-C12:0), EC 3.1.1.5
   1-Acyl-sn-glycero-3-phosphoethanolamine (n-C12:0) + Water -> laurate + sn-Glycero-3-phosphoethanolamine + proton  (cytosol)
   Genes: BN8899_RS14750

68. Glycerophosphodiester phosphodiesterase (Glycerophosphoethanolamine), EC 3.1.4.46
   sn-Glycero-3-phosphoethanolamine + Water -> Ethanolamine + Glycerol 3-phosphate + proton  (cytosol)
   Genes: BN8899_RS11035

69. Lysophospholipase L1 (2-acylglycerophosphoethanolamine, n-C14:0), EC 3.1.1.5
   1-Acyl-sn-glycero-3-phosphoethanolamine (n-C14:0) + Water -> sn-Glycero-3-phosphoethanolamine + proton + tetradecanoate (n-C14:0)  (cytosol)
   Genes: BN8899_RS14750

70. Lysophospholipase L1 (2-acylglycerophosphoethanolamine, n-C14:1), EC 3.1.1.5
   1-Acyl-sn-glycero-3-phosphoethanolamine (n-C14:1) + Water -> sn-Glycero-3-phosphoethanolamine + proton + tetradecenoate (n-C14:1)  (cytosol)
   Genes: BN8899_RS14750

71. Lysophospholipase L1 (2-acylglycerophosphoethanolamine, n-C16:0), EC 3.1.1.5
   1-Acyl-sn-glycero-3-phosphoethanolamine (n-C16:0) + Water -> sn-Glycero-3-phosphoethanolamine + proton + Hexadecanoate (n-C16:0)  (cytosol)
   Genes: BN8899_RS14750

72. Lysophospholipase L1 (2-acylglycerophosphoethanolamine, n-C16:1), EC 3.1.1.5
   1-Acyl-sn-glycero-3-phosphoethanolamine (n-C16:1) + Water -> sn-Glycero-3-phosphoethanolamine + proton + Hexadecenoate (n-C16:1)  (cytosol)
   Genes: BN8899_RS14750

73. Lysophospholipase L1 (2-acylglycerophosphoethanolamine, n-C18:0), EC 3.1.1.5
   1-Acyl-sn-glycero-3-phosphoethanolamine (n-C18:0) + Water -> sn-Glycero-3-phosphoethanolamine + proton + octadecanoate (n-C18:0)  (cytosol)
   Genes: BN8899_RS14750

74. Lysophospholipase L1 (2-acylglycerophosphoethanolamine, n-C18:1), EC 3.1.1.5
   1-Acyl-sn-glycero-3-phosphoethanolamine (n-C18:1) + Water -> sn-Glycero-3-phosphoethanolamine + proton + octadecenoate (n-C18:1)  (cytosol)
   Genes: BN8899_RS14750

75. Lysophospholipase L1 (2-acylglycerophosphoglycerol, n-C12:0), EC 3.1.1.5
   1-Acyl-sn-glycero-3-phosphoglycerol (n-C12:0) + Water -> laurate + Glycerophosphoglycerol + proton  (cytosol)
   Genes: BN8899_RS14750

76. Glycerophosphodiester phosphodiesterase (Glycerophosphoglycerol), EC 3.1.4.46
   Glycerophosphoglycerol + Water -> Glycerol 3-phosphate + Glycerol + proton  (cytosol)
   Genes: BN8899_RS11035

77. Lysophospholipase L1 (2-acylglycerophosphoglycerol, n-C14:0), EC 3.1.1.5
   1-Acyl-sn-glycero-3-phosphoglycerol (n-C14:0) + Water -> Glycerophosphoglycerol + proton + tetradecanoate (n-C14:0)  (cytosol)
   Genes: BN8899_RS14750

78. Lysophospholipase L1 (2-acylglycerophosphoglycerol, n-C14:1), EC 3.1.1.5
   1-Acyl-sn-glycero-3-phosphoglycerol (n-C14:1) + Water -> Glycerophosphoglycerol + proton + tetradecenoate (n-C14:1)  (cytosol)
   Genes: BN8899_RS14750

79. Lysophospholipase L1 (2-acylglycerophosphoglycerol, n-C16:0), EC 3.1.1.5
   1-Acyl-sn-glycero-3-phosphoglycerol (n-C16:0) + Water -> Glycerophosphoglycerol + proton + Hexadecanoate (n-C16:0)  (cytosol)
   Genes: BN8899_RS14750

80. Lysophospholipase L1 (2-acylglycerophosphoglycerol, n-C16:1), EC 3.1.1.5
   1-Acyl-sn-glycero-3-phosphoglycerol (n-C16:1) + Water -> Glycerophosphoglycerol + proton + Hexadecenoate (n-C16:1)  (cytosol)
   Genes: BN8899_RS14750

81. Lysophospholipase L1 (2-acylglycerophosphoglycerol, n-C18:0), EC 3.1.1.5
   1-Acyl-sn-glycero-3-phosphoglycerol (n-C18:0) + Water -> Glycerophosphoglycerol + proton + octadecanoate (n-C18:0)  (cytosol)
   Genes: BN8899_RS14750

82. Lysophospholipase L1 (2-acylglycerophosphoglycerol, n-C18:1), EC 3.1.1.5
   1-Acyl-sn-glycero-3-phosphoglycerol (n-C18:1) + Water -> Glycerophosphoglycerol + proton + octadecenoate (n-C18:1)  (cytosol)
   Genes: BN8899_RS14750

83. Lysophospholipase L2 (2-acylglycerophosphotidate, n-C12:0), EC 3.1.1.5
   2-dodecanoyl-sn-glycerol 3-phosphate + Water -> laurate + Glycerol 3-phosphate + 2 proton  (cytosol)
   Genes: BN8899_RS14750

84. Lysophospholipase L2 (2-acylglycerophosphotidate, n-C14:0), EC 3.1.1.5
   2-tetradecanoyl-sn-glycerol 3-phosphate + Water -> Glycerol 3-phosphate + 2 proton + tetradecanoate (n-C14:0)  (cytosol)
   Genes: BN8899_RS14750

85. Lysophospholipase L2 (2-acylglycerophosphotidate, n-C14:1), EC 3.1.1.5
   2-tetradec-7-enoyl-sn-glycerol 3-phosphate + Water -> Glycerol 3-phosphate + 2 proton + tetradecenoate (n-C14:1)  (cytosol)
   Genes: BN8899_RS14750

86. Lysophospholipase L2 (2-acylglycerophosphotidate, n-C16:0), EC 3.1.1.5
   2-hexadecanoyl-sn-glycerol 3-phosphate + Water -> Glycerol 3-phosphate + 2 proton + Hexadecanoate (n-C16:0)  (cytosol)
   Genes: BN8899_RS14750

87. Lysophospholipase L2 (2-acylglycerophosphotidate, n-C16:1), EC 3.1.1.5
   2-hexadec-9-enoyl-sn-glycerol 3-phosphate + Water -> Glycerol 3-phosphate + 2 proton + Hexadecenoate (n-C16:1)  (cytosol)
   Genes: BN8899_RS14750

88. Lysophospholipase L2 (2-acylglycerophosphotidate, n-C18:1), EC 3.1.1.5
   2-octadec-11-enoyl-sn-glycerol 3-phosphate + Water -> Glycerol 3-phosphate + 2 proton + octadecenoate (n-C18:1)  (cytosol)
   Genes: BN8899_RS14750

89. Lysophospholipase L2 (2-acylglycerophosphoethanolamine, n-C12:0), EC 3.1.1.5
   2-Acyl-sn-glycero-3-phosphoethanolamine (n-C12:0) + Water -> laurate + sn-Glycero-3-phosphoethanolamine + proton  (cytosol)
   Genes: BN8899_RS14750

90. Lysophospholipase L2 (2-acylglycerophosphoethanolamine, n-C14:0), EC 3.1.1.5
   2-Acyl-sn-glycero-3-phosphoethanolamine (n-C14:0) + Water -> sn-Glycero-3-phosphoethanolamine + proton + tetradecanoate (n-C14:0)  (cytosol)
   Genes: BN8899_RS14750

91. Lysophospholipase L2 (2-acylglycerophosphoethanolamine, n-C14:1), EC 3.1.1.5
   2-Acyl-sn-glycero-3-phosphoethanolamine (n-C14:1) + Water -> sn-Glycero-3-phosphoethanolamine + proton + tetradecenoate (n-C14:1)  (cytosol)
   Genes: BN8899_RS14750

92. Lysophospholipase L2 (2-acylglycerophosphoethanolamine, n-C16:0), EC 3.1.1.5
   2-Acyl-sn-glycero-3-phosphoethanolamine (n-C16:0) + Water -> sn-Glycero-3-phosphoethanolamine + proton + Hexadecanoate (n-C16:0)  (cytosol)
   Genes: BN8899_RS14750

93. Lysophospholipase L2 (2-acylglycerophosphoethanolamine, n-C16:1), EC 3.1.1.5
   2-Acyl-sn-glycero-3-phosphoethanolamine (n-C16:1) + Water -> sn-Glycero-3-phosphoethanolamine + proton + Hexadecenoate (n-C16:1)  (cytosol)
   Genes: BN8899_RS14750

94. Lysophospholipase L2 (2-acylglycerophosphoethanolamine, n-C18:0), EC 3.1.1.5
   2-Acyl-sn-glycero-3-phosphoethanolamine (n-C18:0) + Water -> sn-Glycero-3-phosphoethanolamine + proton + octadecanoate (n-C18:0)  (cytosol)
   Genes: BN8899_RS14750

95. Lysophospholipase L2 (2-acylglycerophosphoethanolamine, n-C18:1), EC 3.1.1.5
   2-Acyl-sn-glycero-3-phosphoethanolamine (n-C18:1) + Water -> sn-Glycero-3-phosphoethanolamine + proton + octadecenoate (n-C18:1)  (cytosol)
   Genes: BN8899_RS14750

96. Lysophospholipase L2 (2-acylglycerophosphoglycerol, n-C12:0), EC 3.1.1.5
   2-Acyl-sn-glycero-3-phosphoglycerol (n-C12:0) + Water -> laurate + Glycerophosphoglycerol + proton  (cytosol)
   Genes: BN8899_RS14750

97. Lysophospholipase L2 (2-acylglycerophosphoglycerol, n-C14:0), EC 3.1.1.5
   2-Acyl-sn-glycero-3-phosphoglycerol (n-C14:0) + Water -> Glycerophosphoglycerol + proton + tetradecanoate (n-C14:0)  (cytosol)
   Genes: BN8899_RS14750

98. Lysophospholipase L2 (2-acylglycerophosphoglycerol, n-C14:1), EC 3.1.1.5
   2-Acyl-sn-glycero-3-phosphoglycerol (n-C14:1) + Water -> Glycerophosphoglycerol + proton + tetradecenoate (n-C14:1)  (cytosol)
   Genes: BN8899_RS14750

99. Lysophospholipase L2 (2-acylglycerophosphoglycerol, n-C16:0), EC 3.1.1.5
   2-Acyl-sn-glycero-3-phosphoglycerol (n-C16:0) + Water -> Glycerophosphoglycerol + proton + Hexadecanoate (n-C16:0)  (cytosol)
   Genes: BN8899_RS14750

100. Lysophospholipase L2 (2-acylglycerophosphoglycerol, n-C16:1), EC 3.1.1.5
   2-Acyl-sn-glycero-3-phosphoglycerol (n-C16:1) + Water -> Glycerophosphoglycerol + proton + Hexadecenoate (n-C16:1)  (cytosol)
   Genes: BN8899_RS14750

101. Lysophospholipase L2 (2-acylglycerophosphoglycerol, n-C18:0), EC 3.1.1.5
   2-Acyl-sn-glycero-3-phosphoglycerol (n-C18:0) + Water -> Glycerophosphoglycerol + proton + octadecanoate (n-C18:0)  (cytosol)
   Genes: BN8899_RS14750

102. Lysophospholipase L2 (2-acylglycerophosphoglycerol, n-C18:1), EC 3.1.1.5
   2-Acyl-sn-glycero-3-phosphoglycerol (n-C18:1) + Water -> Glycerophosphoglycerol + proton + octadecenoate (n-C18:1)  (cytosol)
   Genes: BN8899_RS14750

103. Malonyl-ACP synthase
   Acetoacetyl-ACP + Carbon dioxide + Coenzyme A -> Acetyl-CoA + proton + Malonyl-[acyl-carrier protein]  (cytosol)
   Genes: BN8899_RS11205 or BN8899_RS17360 or BN8899_RS07940